faecalibacterium_taiwanense (brovolia/bacmodel): L-isoleucine degradation I
Organism: Faecalibacterium taiwanense
28 reactions and 6 genes.

reaction | equation | compartment | EC | gene rule | PMID
Succinyl-CoA:acetyl-CoA C-acyltransferase | CoA + 3-Oxoadipyl-CoA → Acetyl-CoA + Succinyl-CoA | cytosol | 2.3.1.16, 2.3.1.9 | scaffold2_size492260_286 | -
acetyl-CoA:propanoyl-CoA 2-C-acetyltransferase | Acetyl-CoA + Propionyl-CoA ⇌ CoA + 2-Methylacetoacetyl-CoA | cytosol | 2.3.1.16, 2.3.1.9 | scaffold2_size492260_286 | -
butanoyl-CoA:acetyl-CoA C-butanoyltransferase | Acetyl-CoA + Butyryl-CoA ⇌ CoA + 3-Oxohexanoyl-CoA | cytosol | 2.3.1.16, 2.3.1.9 | scaffold2_size492260_286 | -
Octanoyl-CoA:acetyl-CoA C-acyltransferase | Acetyl-CoA + Octanoyl-CoA ⇌ CoA + 3-Oxodecanoyl-CoA | cytosol | 2.3.1.16, 2.3.1.9 | scaffold2_size492260_286 | -
myristoyl-CoA:acetylCoA C-myristoyltransferase | Acetyl-CoA + Myristoyl-CoA ⇌ CoA + 3-Oxopalmitoyl-CoA | cytosol | 2.3.1.16, 2.3.1.9 | scaffold2_size492260_286 | -
Decanoyl-CoA:acetyl-CoA C-acyltransferase | Acetyl-CoA + Decanoyl-CoA ⇌ CoA + 3-Oxododecanoyl-CoA | cytosol | 2.3.1.16, 2.3.1.9 | scaffold2_size492260_286 | -
Hexanoyl-CoA:acetyl-CoA C-acyltransferase | Acetyl-CoA + Hexanoyl-CoA ⇌ CoA + 3-Oxooctanoyl-CoA | cytosol | 2.3.1.16, 2.3.1.9 | scaffold2_size492260_286 | -
rxn03796 | CoA + Benzoyl acetyl-CoA ⇌ H+ + Acetyl-CoA + Benzoyl-CoA | cytosol | 2.3.1.16, 2.3.1.9 | scaffold2_size492260_286 | -
Acyl-CoA:acetyl-CoA C-acyltransferase | Acetyl-CoA + Acyl-CoA ⇌ CoA + 3-Oxoacyl-CoA | cytosol | 2.3.1.16, 2.3.1.9 | scaffold2_size492260_286 | -
Lauroyl-CoA:acetyl-CoA C-acyltransferase | Acetyl-CoA + Lauroyl-CoA ⇌ CoA + 3-Oxotetradecanoyl-CoA | cytosol | 2.3.1.16, 2.3.1.9 | scaffold2_size492260_286 | -
rxn07681 | Acetyl-CoA + OPC6-CoA ⇌ CoA + 3-Oxo-OPC8-CoA | cytosol | 2.3.1.16, 2.3.1.9 | scaffold2_size492260_286 | -
rxn07685 | Acetyl-CoA + OPC4-CoA ⇌ CoA + 3-Oxo-OPC6-CoA | cytosol | 2.3.1.16, 2.3.1.9 | scaffold2_size492260_286 | -
rxn07689 | Acetyl-CoA + (+)-7-Isojasmonic acid CoA ⇌ CoA + 3-Oxo-OPC4-CoA | cytosol | 2.3.1.16, 2.3.1.9 | scaffold2_size492260_286 | -
rxn07727 | Acetyl-CoA + (4Z,7Z,10Z,13Z,16Z,19Z)-Docosahexaenoyl-CoA ⇌ CoA + (6Z,9Z,12Z,15Z,18Z,21Z)-3-Oxotetracosahexa-6,9,12,15,18,21-enoyl-CoA | cytosol | 2.3.1.16, 2.3.1.9 | scaffold2_size492260_286 | -
rxn07743 | Acetyl-CoA + (4Z,7Z,10Z,13Z,16Z)-Docosapentaenoyl-CoA ⇌ CoA + (6Z,9Z,12Z,15Z,18Z)-3-Oxotetracosapenta-6,9,12,15,18-enoyl-CoA | cytosol | 2.3.1.16, 2.3.1.9 | scaffold2_size492260_286 | -
7-methyl-3-oxo-6-octenoyl-CoA:acetyl-CoA C-acyltransferase | CoA + 7-Methyl-3-oxo-6-octenoyl-CoA ⇌ Acetyl-CoA + 5-Methylhex-4-enoyl-CoA | cytosol | 2.3.1.16, 2.3.1.9 | scaffold2_size492260_286 | -
3-methylcrotonyl-CoA:acetyl-CoA C-acyltransferase | CoA + 5-Methyl-3-oxo-4-hexenoyl-CoA ⇌ H+ + Acetyl-CoA + Dimethylacryloyl-CoA | cytosol | 2.3.1.16, 2.3.1.9 | scaffold2_size492260_286 | -
L-Leucine:2-oxoglutarate aminotransferase | 2-Oxoglutarate + L-Leucine ⇌ L-Glutamate + 4MOP | cytosol | 2.6.1.42 | scaffold4_size319973_276 | -
L-Valine:2-oxoglutarate aminotransferase | 2-Oxoglutarate + L-Valine ⇌ L-Glutamate + 3-Methyl-2-oxobutanoate | cytosol | 2.6.1.42 | scaffold4_size319973_276 | -
L-Isoleucine:2-oxoglutarate aminotransferase | 2-Oxoglutarate + L-Isoleucine ⇌ L-Glutamate + 3MOP | cytosol | 2.6.1.42 | scaffold4_size319973_276 | -
(S)-3-Hydroxybutanoyl-CoA hydro-lyase | (S)-3-Hydroxybutyryl-CoA ⇌ H2O + Crotonyl-CoA | cytosol | 4.2.1.150 | scaffold2_size492260_287 or scaffold5_size311984_113 | -
(3R)-3-Hydroxybutanoyl-CoA hydro-lyase | (R)-3-Hydroxybutanoyl-CoA ⇌ H2O + Crotonyl-CoA | cytosol | 4.2.1.150 | scaffold2_size492260_287 or scaffold5_size311984_113 | -
rxn03874 | H2O + H+ + Crotonyl-CoA ⇌ 3-Hydroxybutanoyl-CoA | cytosol | 4.2.1.150 | scaffold2_size492260_287 or scaffold5_size311984_113 | -
(2S,3S)-3-Hydroxy-2-methylbutanoyl-CoA hydro-liase | 2-methyl-3-hydroxy-butyryl-CoA ⇌ H2O + Tiglyl-CoA | cytosol | 4.2.1.150 | - | -
2-methyl-branched-chain-acyl-CoA:NAD+ 2-oxidoreductase | H+ + NADH + Tiglyl-CoA → NAD + 2-Methylbutyryl-CoA | cytosol | 1.3.8.5 | scaffold2_size492260_289 or scaffold6_size222276_116 | -
Branched-chain acyl-CoA dehydrogenase | H+ + FAD + 2-Methylbutyryl-CoA ⇌ FADH2 + Tiglyl-CoA | cytosol | 1.3.8.5 | scaffold2_size492260_289 or scaffold6_size222276_116 | -
acetyl-CoA C-acyltransferase, putative / 3-ketoacyl-CoA thiolase, putative | CoA + 3alpha,7alpha-Dihydroxy-5beta-24-oxocholestanoyl-CoA → Propionyl-CoA + Chenodeoxyglycocholoyl-CoA | cytosol | 2.3.1.16, 2.3.1.9 | scaffold2_size492260_286 | -
3-ketoacyl-CoA thiolase | CoA + 3-Oxostearoyl-CoA → H+ + Acetyl-CoA + Palmitoyl-CoA | cytosol | 2.3.1.16, 2.3.1.9 | scaffold2_size492260_286 | -

Genes: scaffold2_size492260_286, scaffold4_size319973_276, scaffold2_size492260_287, scaffold5_size311984_113, scaffold2_size492260_289, scaffold6_size222276_116